One subsystem of Gut microbiome atlas model msp_0031, a genome-scale metabolic model of Bacteroides stercoris (metagenomic species pangenome msp_0031): 16 reactions.
The model file names no subsystems; reactions are grouped by the subsystem or pathway that their identifiers have in BiGG, VMH, KEGG or MetaCyc, so a group may be only a fragment of its pathway.

- 2-Oxoglutarate + L-2-Aminoadipate ⇌ L-Glutamate + 2-Oxoadipate in the cytosol. L-2-Aminoadipate:2-oxoglutarate aminotransferase (EC 2.6.1.39), no gene assigned.
- 2-Oxoglutarate + N-acetyl-LL-2,6-diaminopimelate ⇌ L-Glutamate + L-2-Acetamido-6-oxopimelate in the cytosol. Acetyl-L,L-diaminopimelate aminotransferase (EC 2.6.1.-), no gene assigned.
- 2-Oxoglutarate + N-Succinyl-L-2,6-diaminopimelate ⇌ L-Glutamate + N-Succinyl-L-2-amino-6-oxopimelate in the cytosol. N-Succinyl-L-2,6-diaminoheptanedioate:2-ocoglytarate (EC 2.6.1.17), no gene assigned.
- CoA + N-Succinyl-L-2-amino-6-oxopimelate → H2O + Succinyl-CoA + tetrahydrodipicolinate in the cytosol. Succinyl-CoA:2,3,4,5-tetrahydropyridine-2,6-dicarboxylate (EC 2.3.1.117), no gene assigned.
- NAD + tetrahydrodipicolinate ⇌ NADH + H+ + Dihydrodipicolinate in the cytosol. 2,3,4,5-Tetrahydrodipicolinate:NAD+ oxidoreductase (EC 1.3.1.26), no gene assigned.
- NADP + tetrahydrodipicolinate ⇌ NADPH + H+ + Dihydrodipicolinate in the cytosol. 2,3,4,5-Tetrahydrodipicolinate:NADP+ oxidoreductase (EC 1.3.1.26), no gene assigned.
- H2O + Acetyl-CoA + tetrahydrodipicolinate ⇌ CoA + L-2-Acetamido-6-oxopimelate in the cytosol. Acetyl-CoA:L-2,3,4,5-tetrahydrodipicolinate N2-acetyltransferase (EC 2.3.1.89), no gene assigned.
- H2O + N-acetyl-LL-2,6-diaminopimelate → Acetate + LL-2,6-Diaminopimelate in the cytosol. N6-Acetyl-LL-2,6-diaminoheptanedioate amidohydrolase (EC 3.5.1.47), no gene assigned.
- H2O + N-Succinyl-L-2,6-diaminopimelate ⇌ Succinate + LL-2,6-Diaminopimelate in the cytosol. N-Succinyl-LL-2,6-diaminoheptanedioate amidohydrolase (EC 3.5.1.18), no gene assigned.
- LL-2,6-Diaminopimelate ⇌ meso-2,6-Diaminopimelate in the cytosol. LL-2,6-Diaminoheptanedioate 2-epimerase (EC 5.1.1.7), no gene assigned.
- H+ + meso-2,6-Diaminopimelate → CO2 + L-Lysine in the cytosol. meso-2,6-Diaminoheptanedioate carboxy-lyase (EC 4.1.1.20), no gene assigned.
- NADH + 2-Oxoglutarate + L-Lysine + H+ → H2O + NAD + Saccharopine in the cytosol. N6-(L-1,3-Dicarboxypropyl)-L-lysine:NAD+ oxidoreductase (EC 1.5.1.7), no gene assigned.
- H2O + NADP + meso-2,6-Diaminopimelate ⇌ NADPH + NH3 + H+ + L-2-Amino-6-oxopimelate in the cytosol. meso-2,6-diaminoheptanedioate:NADP+ oxidoreductase (deaminating) (EC 1.4.1.16), no gene assigned.
- ATP + meso-2,6-Diaminopimelate + UDP-N-acetylmuramoyl-L-alanyl-D-glutamate → ADP + Phosphate + H+ + UDP-N-acetylmuramoyl-L-alanyl-D-gamma-glutamyl-meso-2-6-diaminopimelate in the cytosol. UDP-N-acetylmuramoyl-L-alanyl-D-glutamate:meso-2,6- (EC 6.3.2.13), no gene assigned.
- ATP + Ala-Ala + UDP-N-acetylmuramoyl-L-alanyl-D-gamma-glutamyl-meso-2-6-diaminopimelate → ADP + Phosphate + H+ + UDP-N-acetylmuramoyl-L-alanyl-D-glutamyl-6-carboxy-L-lysyl-D-alanyl- D-alanine in the cytosol. UDP-N-acetylmuramoyl-L-alanyl-D-glutamyl-meso-2,6- (EC 6.3.2.10, 6.3.2.15), no gene assigned.
- 2-Oxoglutarate + LL-2,6-Diaminopimelate → H2O + L-Glutamate + H+ + tetrahydrodipicolinate in the cytosol. LL-2,6-diaminoheptanedioate:2-oxoglutarate aminotransferase (EC 2.6.1.83), no gene assigned.

Subsystem: Lysine biosynthesis